Ascorbate and aldarate metabolism in Delftia acidovorans CCUG 274B
Subsystem of AGORA2 Delftia acidovorans CCUG 274B, a genome-scale metabolic model of Delftia acidovorans CCUG 274B, version 2.01. It holds 7 reactions and 15 genes.

reaction | equation | compartment | EC | gene rule | PMID
2DDPENTHL: 2-Dehydro-3-deoxy-L-arabinonate hydro-lyase | 2-Dehydro-3-deoxy-L-pentonate -> 2,5-Dioxopentanoate + Water | cytosol | 4.2.1.43 | HMPREF9701_RS31005 or (HMPREF9701_RS10415 or WP_016445505.1) | -
DKGR: 2,5-diketo-D-gluconate reductase (NADPH) | 2,5-diketo-D-gluconate + proton + Nicotinamide adenine dinucleotide phosphate - reduced <-> 5-Dehydro-D-gluconate + Nicotinamide adenine dinucleotide phosphate | cytosol | - | WP_012205198.1 | -
GALCTD: galactarate dehydratase | D-Galactarate -> 5-Dehydro-4-deoxy-D-glucarate + Water | cytosol | 4.2.1.42 | HMPREF9701_RS08240 or (WP_016446490.1 or HMPREF9701_RS24215) | -
D4DGCDi: 5-Dehydro-4-deoxy-D-glucarate hydro-lyase (decarboxylating), irreversible | 5-Dehydro-4-deoxy-D-glucarate + proton -> 2,5-Dioxopentanoate + Carbon dioxide + Water | cytosol | - | WP_016448682.1 or HMPREF9701_RS08265 | -
GLCRD: glucarate dehydratase | D-glucarate(2-) -> 5-Dehydro-4-deoxy-D-glucarate + Water | cytosol | 4.2.1.40 | (WP_016448679.1 or HMPREF9701_RS08280 or WP_016448685.1) or WP_016449895.1 | -
GLCRHL: D-glucarate hydro-lyase | D-glucarate(2-) -> 2-Dehydro-3-deoxy-D-glucarate + Water | cytosol | 4.2.1.40 | (WP_016448679.1 or HMPREF9701_RS08280 or WP_016448685.1) or WP_016449895.1 | -
LGCN14LACH: L-Gulono-1,4-lactone lactonohydrolase | L-gulono-1,4-lactone + Water <-> L-gulonate + proton | cytosol | - | WP_016445696.1 or WP_016450547.1 | -